One subsystem of Path2Models BMID000000141260, a genome-scale metabolic model of Methylocella silvestris (strain BL2 / DSM 15510 / NCIMB 13906): 13 reactions and 13 genes.
The model assigns no subsystems; reactions are grouped by the KEGG pathway of their KEGG reaction, so a group may be only a fragment of its pathway. Arrows are two-way because the pipeline did not curate directions.

reaction | equation | compartment | EC | gene rule | PMID
ATP:FMN adenylyltransferase | H(+) + ATP + flavin mononucleotide <=> diphosphate(3-) + FAD | intracellular | 2.7.7.2 | Msil_0682 or MetaCyc_GCND_696_MONOMER | -
GTP 7,8-8,9-dihydrolase (diphosphate-forming) | 3 H2O + GTP <=> 2 H(+) + diphosphate(3-) + formate + 2,5-diamino-4-hydroxy-6-(5-phosphonatoribosylamino)pyrimidine(3-) | intracellular | 3.5.4.25 | Msil_0845 or MetaCyc_GCND_864_MONOMER | -
2,5-Diamino-6-hydroxy-4-(5-phosphoribosylamino)-pyrimidine 2-aminohydrolase | H(+) + H2O + 2,5-diamino-4-hydroxy-6-(5-phosphonatoribosylamino)pyrimidine(3-) <=> NH4(+) + 5-amino-6-(5-phospho-D-ribosylamino)uracil | intracellular | 3.5.4.26 | Msil_2108 or MetaCyc_GCND_2145_MONOMER | -
5-amino-6-(5-phosphoribitylamino)uracil:NADP+ 1'-oxidoreductase | H(+) + 5-amino-6-(5-phospho-D-ribosylamino)uracil + NADPH <=> 5-amino-6-(5-phospho-D-ribitylamino)uracil + NADP(+) | intracellular | 1.1.1.193 | Msil_2108 or MetaCyc_GCND_2145_MONOMER | -
R07280 | 5-amino-6-(D-ribitylamino)uracil + phosphate <=> 5-amino-6-(5-phospho-D-ribitylamino)uracil + H2O | intracellular | 3.1.3.- | - | -
FMNH2:NADP+ oxidoreductase | 2 H(+) + flavin mononucleotide + NADPH <=> FMNH2 + NADP(+) | intracellular | 1.5.1.-, 1.5.1.29, 1.5.1.38, 1.5.1.39 | - | -
R09083 | 5,6-dimethylbenzimidazole + H2O + D-erythrose 4-phosphate(2-) <=> FMNH2 + dioxygen | intracellular | 1.14.99.40 | Msil_1629 | -
FMNH2:NAD+ oxidoreductase | 2 H(+) + NADH(2-) + flavin mononucleotide <=> FMNH2 + NAD(+) | intracellular | 1.5.1.-, 1.5.1.29, 1.5.1.39, 1.5.1.41, 1.5.1.42 | MetaCyc_GCND_2651_MONOMER or MetaCyc_GCND_3753_MONOMER | -
D-ribulose 5-phosphate formate-lyase (L-3,4-dihydroxybutan-2-one 4-phosphate-forming) | H(+) + 1-deoxy-L-glycero-tetrulose 4-phosphate + formate <=> D-ribulose 5-phosphate(2-) | intracellular | 4.1.99.12 | Msil_0845 or MetaCyc_GCND_864_MONOMER | -
ATP:riboflavin 5'-phosphotransferase | H(+) + flavin mononucleotide + ADP <=> riboflavin + ATP | intracellular | 2.7.1.26 | Msil_0682 or MetaCyc_GCND_696_MONOMER | -
6,7-Dimethyl-8-(1-D-ribityl)lumazine:6,7-dimethyl-8-(1-D-ribityl)lumazine 2,3-butanediyltransferase | H(+) + riboflavin + 5-amino-6-(D-ribitylamino)uracil <=> H(+) + 2 6,7-dimethyl-8-(1-D-ribityl)lumazine | intracellular | 2.5.1.9 | Msil_2107 or MetaCyc_GCND_2144_MONOMER | -
5-amino-6-(D-ribitylamino)uracil butanedionetransferase | H(+) + 6,7-dimethyl-8-(1-D-ribityl)lumazine + 2 H2O + phosphate <=> H(+) + 1-deoxy-L-glycero-tetrulose 4-phosphate + 5-amino-6-(D-ribitylamino)uracil | intracellular | 2.5.1.78, 2.5.1.9 | Msil_0660 or MetaCyc_GCND_674_MONOMER | -
CTP:riboflavin 5'-phosphotransferase | H(+) + CDP + flavin mononucleotide <=> riboflavin + CTP(3-) | intracellular | 2.7.1.161 | Msil_0682 | -

Genes: Msil_0845, MetaCyc_GCND_864_MONOMER, Msil_0682, MetaCyc_GCND_696_MONOMER, Msil_2108, MetaCyc_GCND_2145_MONOMER, Msil_0660, MetaCyc_GCND_674_MONOMER, Msil_2107, MetaCyc_GCND_2144_MONOMER, Msil_1629, MetaCyc_GCND_2651_MONOMER, MetaCyc_GCND_3753_MONOMER

Subsystem: Riboflavin metabolism